Citric Acid Cycle in Actinomyces radingae DSM 9169
Subsystem of EMBL GEMs Actinomyces radingae DSM 9169, a genome-scale metabolic model of Actinomyces radingae DSM 9169. It holds 8 reactions and 10 genes.
The model file names no subsystems; reactions are grouped by the subsystem or pathway that their identifiers have in BiGG, VMH, KEGG or MetaCyc, so a group may be only a fragment of its pathway.

reaction | equation | compartment | EC | gene rule | PMID
Oxoglutarate dehydrogenase (dihydrolipoamide S-succinyltransferase) | CoA + S Succinyldihydrolipoamide → Succinyl-CoA + Dihydrolipoamide | cytosol | 2.3.1.61 | WP_058236611.1 | -
Succinyl-CoA synthetase (ADP-forming) | ATP + CoA + Succinate ⇌ ADP + Phosphate + Succinyl-CoA | cytosol | 6.2.1.5 | WP_058236204.1 and WP_092648242.1 | -
Fumarase | Fumarate + H2O ⇌ L-Malate | cytosol | 4.2.1.2 | WP_058237111.1 | -
Malate dehydrogenase | L-Malate + NAD+ ⇌ H+ + NADH + Oxaloacetate | cytosol | 1.1.1.37 | WP_058236451.1 or WP_058237102.1 | -
Citrate synthase | Acetyl-CoA + H2O + Oxaloacetate → Citrate + CoA + H+ | cytosol | 2.3.3.3 | WP_074026197.1 | -
Aconitase | Citrate ⇌ Isocitrate | cytosol | 4.2.1.3 | WP_092648517.1 | -
Isocitrate dehydrogenase (NADP) | Isocitrate + NADP+ ⇌ 2-Oxoglutarate + CO2 + NADPH | cytosol | 1.1.1.42 | WP_070724904.1 | -
2 oxoglutarate decarboxylase | 2-Oxoglutarate + H+ → CO2 + Succinic semialdehyde | cytosol | 4.1.1.71 | WP_092648701.1 | -